Cell wall biosynthesis in Streptococcus australis ATCC 700641
Subsystem of AGORA 1.03 Streptococcus australis ATCC 700641, a genome-scale metabolic model of Streptococcus australis ATCC 700641. It holds 59 reactions and 25 genes.

1. R07384 (CDPEAS)
   CMP + 2 H+ + Plasmenylethanolamine ⇌ 1-Alkenyl-2-acylglycerol + CDP-ethanolamine(1-)  (cytosol)
   Genes: g.3629.peg.458

2. CDP-glycerol polyglycerophosphate glycerophosphotransferase (CDPGLYCGPT)
   N-Acetyl-beta-D-mannosaminyl-1,4-N-acetyl-D- glucosaminyldiphosphoundecaprenol + 45 CDPglycerol ⇌ 45 CMP + 45 H+ + Prenol-45n teichoic acid  (cytosol)
   Genes: unknown gene

3. D-alanine-polyphosphoribitol ligase (ALAPGPL)
   45 D-alanine + 45 ATP + Prenol-45n teichoic acid → 45 AMP + 45 H2O + 45 Diphosphate + Prenol-45n teichoic acid-alanine substituted  (cytosol)
   Genes: g.3629.peg.509 and g.3629.peg.616 and g.3629.peg.288 and g.3629.peg.457

4. Teichoic acid D-alanine substituted export (TECAAE)
   Peptidoglycan polymer (n-1 subunits) + Prenol-45n teichoic acid-alanine substituted ⇌ glycerol teichoic acid (n=45), linked, D-ala substituted + Undecaprenyl phosphate  (cytosol)
   Genes: unknown gene

5. UDP-N-acetylglucosamine:undecaprenylphosphate N-acetylglucosamine -1-phosphate transferase (ACGAMT)
   UDP-N-acetyl-alpha-D-glucosamine(2-) + Undecaprenyl phosphate → UMP + Undecaprenyl diphospho N-acetyl-glucosamine  (cytosol)
   Genes: g.3629.peg.124

6. Minor teichoic acid synthesis (n=30) (TECA4S)
   H2O + 30 UDP-N-acetyl-D-galactosamine(2-) + 30 UDPglucose ⇌ minor teichoic acid (acetylgalactosamine glucose phosphate, n=30) + 30 UDP + 30 UMP  (cytosol)
   Genes: unknown gene

7. phospho-N-acetylmuramoyl-pentapeptide-transferase (gamma-glutamate) (PAPPT2), EC 2.7.8.13
   UDP-N-acetylmuramoyl-L-alanyl-gamma-D-glutamyl-L-lysyl-D-alanyl-D-alanine + Undecaprenyl phosphate → Undecaprenyl-diphospho-N-acetylmuramoyl-L-alanyl-gamma-D-glutamyl-L-lysyl-D-alanyl-D-alanine + UMP  (cytosol)
   Genes: g.3629.peg.458

8. UDP-N-acetylglucosamine-N-acetylmuramyl-(pentapeptide)pyrophosphoryl-undecaprenol N-acetylglucosamine transferase (UAGPT2), EC 2.4.1.227
   Undecaprenyl-diphospho-N-acetylmuramoyl-L-alanyl-gamma-D-glutamyl-L-lysyl-D-alanyl-D-alanine + UDP-N-acetyl-alpha-D-glucosamine(2-) → H+ + Undecaprenyl-diphospho-N-acetylmuramoyl-(N-acetylglucosamine)-L-alanyl-gamma-D-glutamyl-L-lysyl-D-alanyl-D-alanine + UDP  (cytosol)
   Genes: g.3629.peg.166

9. glutamine synthetase (uaaGgla) (GLNSP2), EC 6.3.1.2, 6.3.5.-
   ATP + Ammonium + Undecaprenyl-diphospho-N-acetylmuramoyl-(N-acetylglucosamine)-L-alanyl-gamma-D-glutamyl-L-lysyl-D-alanyl-D-alanine → ADP + H+ + phosphate + Undecaprenyl-diphospho-N-acetylmuramoyl-(N-acetylglucosamine)-L-alanyl-D-isoglutaminyl-L-lysyl-D-alanyl-D-alanine  (cytosol)
   Genes: g.3629.peg.319

10. phospho-N-acetylmuramoyl-pentapeptide-transferase (meso-2,6-diaminopimelate) (PAPPT3), EC 2.7.8.13
   Undecaprenyl phosphate + UDP-N-acetylmuramoyl-L-alanyl-D-glutamyl-meso-2,6-diaminopimeloyl-D-alanyl-D-alanine → Undecaprenyl-diphospho-N-acetylmuramoyl-L-alanyl-D-glutamyl-meso-2,6-diaminopimeloyl-D-alanyl-D-alanine + UMP  (cytosol)
   Genes: g.3629.peg.458

11. UDP-N-acetylglucosamine-N-acetylmuramyl-(pentapeptide)pyrophosphoryl-undecaprenol N-acetylglucosamine transferase (UAGPT3), EC 2.4.1.227
   UDP-N-acetyl-alpha-D-glucosamine(2-) + Undecaprenyl-diphospho-N-acetylmuramoyl-L-alanyl-D-glutamyl-meso-2,6-diaminopimeloyl-D-alanyl-D-alanine → H+ + Undecaprenyl-diphospho-N-acetylmuramoyl-(N-acetylglucosamine)-L-ala-D-glu-meso-2,6-diaminopimeloyl-D-ala-D-ala + UDP  (cytosol)
   Genes: g.3629.peg.166

12. glutamine synthetase (uaagmda) (GLNSP3), EC 6.3.1.2
   ATP + Ammonium + Undecaprenyl-diphospho-N-acetylmuramoyl-(N-acetylglucosamine)-L-ala-D-glu-meso-2,6-diaminopimeloyl-D-ala-D-ala → ADP + H+ + phosphate + Undecaprenyl-diphospho-N-acetylmuramoyl-(N-acetylglucosamine)-L-alanyl-D-glutaminyl-meso-2,6-diaminopimeloyl-D-alanyl-D-alanine  (cytosol)
   Genes: g.3629.peg.319

13. Peptidoglycan subunit synthesis (PEPGLY)
   Peptidoglycan polymer (n-1 subunits) + H+ + Undecaprenyl-diphospho-N-acetylmuramoyl-(N-acetylglucosamine)-L-ala-D-glu-meso-2,6-diaminopimeloyl-D-ala-D-ala → Peptidoglycan polymer (n subunits) + CO2 + Undecaprenyl diphosphate  (cytosol)
   Genes: g.3629.peg.447 or g.3629.peg.925 or g.3629.peg.707

14. undecaprenyl-diphosphatase (UDCPDP)
   H2O + Undecaprenyl diphosphate → H+ + phosphate + Undecaprenyl phosphate  (cytosol)
   Genes: g.3629.peg.686

15. Teichoic acid glucose substituted export (TECAGE)
   Peptidoglycan polymer (n-1 subunits) + Prenol-45n teichoic acid-glucose substituted ⇌ glycerol teichoic acid (n=45), linked, glucose substituted + Undecaprenyl phosphate  (cytosol)
   Genes: unknown gene

16. Teichoic acid unsubstituted export (TECAUE)
   Peptidoglycan polymer (n-1 subunits) + Prenol-45n teichoic acid ⇌ glycerol teichoic acid (n=45), linked, unsubstituted + Undecaprenyl phosphate  (cytosol)
   Genes: unknown gene

17. Polyglycerol-phosphate alpha-glucosyltransferase (PGPGT)
   Prenol-45n teichoic acid + 45 UDPglucose ⇌ 45 H+ + Prenol-45n teichoic acid-glucose substituted + 45 UDP  (cytosol)
   Genes: unknown gene

18. Ethanolamine ammonia-lyase (ETHAAL), EC 4.3.1.7
   Ethanolamine → acetaldehyde + Ammonium  (cytosol)
   Genes: g.3629.peg.1363 or g.3629.peg.1922 or g.3629.peg.983

19. glucosamine-1-phosphate N-acetyltransferase (G1PACT), EC 2.3.1.157, 2.3.1.4
   Acetyl-CoA + D-Glucosamine 1-phosphate → N-Acetyl-D-glucosamine 1-phosphate + CoA + H+  (cytosol)
   Genes: 888833.3.peg.1100

20. glutamine synthetase (uaaAgld) (GLNSP1), EC 6.3.1.2
   ATP + Ammonium + Undecaprenyl-diphospho-N-acetylmuramoyl-(N-acetylglucosamine)-L-alanyl-D-glutamyl-L-lysyl-D-alanyl-D-alanine → ADP + H+ + phosphate + Undecaprenyl-diphospho-N-acetylmuramoyl-(N-acetylglucosamine)-L-alanyl-D-glutaminyl-L-lysyl-D-alanyl-D-alanine  (cytosol)
   Genes: g.3629.peg.319

21. Hexadecanoyl(palmitoyl)-glycerol-3-phosphate O-acyltransferase (HDG3PACT)
   Glycerol 3-phosphate + fa6coa,Iso-C16:0 CoA Isohexadecanoyl-CoA ⇌ 1-hexadecanoyl-sn-glycerol 3-phosphate + CoA  (cytosol)
   Genes: g.3629.peg.1158 and g.3629.peg.760

22. isoheptadecanoyl-UDP-glucosyltransferase (monoglucosyl) (IHDUDPMG)
   1,2-Diisoheptadecanoyl-sn-glycerol + UDPglucose ⇌ H+ + Monoglucosyl-1,2 diisoheptadecanoylglycerol + UDP  (cytosol)
   Genes: unknown gene

23. isoheptadecanoyl-UDP-glucosyltransferase (diglucosyl) (IHDUDPG)
   Monoglucosyl-1,2 diisoheptadecanoylglycerol + UDPglucose ⇌ Diglucosyl-1,2 diisoheptadecanoylglycerol + H+ + UDP  (cytosol)
   Genes: unknown gene

24. isoheptadecanoyl-lipoteichoic acid synthesis (n=24), linked, unsubstituted (TECA1SI17)
   24 CDPglycerol + Diglucosyl-1,2 diisoheptadecanoylglycerol ⇌ 24 CMP + 24 H+ + Isoheptadecanoyllipoteichoic acid (n=24), linked, unsubstituted  (cytosol)
   Genes: unknown gene

25. Isoheptadecanoyl-lipoteichoic acid synthesis n=24 linked glucose substituted (TECA2SI17)
   Isoheptadecanoyllipoteichoic acid (n=24), linked, unsubstituted + 24 UDPglucose ⇌ 24 H+ + Isoheptadecanoyllipoteichoic acid (n=24), linked, glucose substituted + 24 UDP  (cytosol)
   Genes: unknown gene

26. Isoheptadecanoyl-lipoteichoic acid synthesis n=24 unlinked D-alanine substituted (TECA3SI17)
   24 D-alanine + 24 ATP + Isoheptadecanoyllipoteichoic acid (n=24), linked, unsubstituted → 24 AMP + 24 H2O + Isoheptadecanoyllipoteichoic acid (n=24), linked, D-alanine substituted + 24 Diphosphate  (cytosol)
   Genes: g.3629.peg.509

27. isoheptadecanoyl-lipoteichoic acid synthesis (n=24), linked, N-acetylglucosamine substituted (TECA5SI17)
   Isoheptadecanoyllipoteichoic acid (n=24), linked, unsubstituted + 24 UDP-N-acetyl-alpha-D-glucosamine(2-) ⇌ 24 H+ + Isoheptadecanoyllipoteichoic acid (n=24), linked, N-acetyl-D-glucosamine + 24 UDP  (cytosol)
   Genes: g.3629.peg.124

28. phosphoglucosamine mutase (PGAMT), EC 5.4.2.10
   D-Glucosamine 1-phosphate ⇌ D-Glucosamine 6-phosphate  (cytosol)
   Genes: 888833.3.peg.997

29. Stearoyl-glycerol-3-phosphate O-acyltransferase (SGAT)
   Glycerol 3-phosphate + Stearoyl-CoA (n-C18:0CoA) → 1-octadecanoyl-sn-glycerol 3-phosphate + CoA  (cytosol)
   Genes: g.3629.peg.760 and g.3629.peg.1158

30. Stearoyl-UDP-glucosyltransferase monoglucosyl (SUDPMGT)
   1,2-Diacyl-sn-glycerol (dioctadecanoyl, n-C18:0) + UDPglucose → H+ + Monoglucosyl-1,2 distearoylglycerol + UDP  (cytosol)
   Genes: unknown gene

31. Stearoyl-UDP-glucosyltransferase diglucosyl (SUDPDGT)
   Monoglucosyl-1,2 distearoylglycerol + UDPglucose → Diglucosyl-1,2 distearoylglycerol + H+ + UDP  (cytosol)
   Genes: unknown gene

32. stearoyl-lipoteichoic acid synthesis (n=24), linked, unsubstituted (TECA1S180)
   24 CDPglycerol + Diglucosyl-1,2 distearoylglycerol ⇌ 24 CMP + 24 H+ + Stearoyllipoteichoic acid (n=24), linked, unsubstituted  (cytosol)
   Genes: unknown gene

33. Stearoyl-lipoteichoic acsd synthesis n=24 linked glucose substituted (TECA2S180)
   Stearoyllipoteichoic acid (n=24), linked, unsubstituted + 24 UDPglucose ⇌ 24 H+ + Stearoyllipoteichoic acid (n=24), linked, glucose substituted + 24 UDP  (cytosol)
   Genes: unknown gene

34. Stearoyl-lipoteichoic acid synthesis n=24 unlinked D-alanine substituted (TECA3S180)
   24 D-alanine + 24 ATP + Stearoyllipoteichoic acid (n=24), linked, unsubstituted → 24 AMP + 24 H2O + 24 Diphosphate + Stearoyllipoteichoic acid (n=24), linked, D-alanine substituted  (cytosol)
   Genes: g.3629.peg.509

35. stearoyl-lipoteichoic acid synthesis (n=24), linked, N-acetylglucosamine substituted (TECA5S180)
   Stearoyllipoteichoic acid (n=24), linked, unsubstituted + 24 UDP-N-acetyl-alpha-D-glucosamine(2-) ⇌ 24 H+ + Stearoyllipoteichoic acid (n=24), linked, N-acetyl-D-glucosamine + 24 UDP  (cytosol)
   Genes: g.3629.peg.124

36. Tetradecanoyl-CoA(myristoyl)-glycerol-3-phosphate O-acyltransferase (TDG3PACT)
   Glycerol 3-phosphate + Tetradecanoyl-CoA (n-C14:0CoA) ⇌ 1-tetradecanoyl-sn-glycerol 3-phosphate + CoA  (cytosol)
   Genes: g.3629.peg.1158 and g.3629.peg.760

37. DTDP-4-Dehydrorhamnose 3, 5-Epimerase (TDPDRE), EC 5.1.3.13
   dTDP-4-dehydro-6-deoxy-alpha-D-glucose(2-) → dTDP-4-dehydro-6-deoxy-L-mannose(2-)  (cytosol)
   Genes: g.3629.peg.1256

38. anteisoheptadecanoyl-lipoteichoic acid synthesis (n=24), linked, unsubstituted (TECA1SAI17)
   24 CDPglycerol + Diglucosyl-1,2 dianteisoheptadecanoylglycerol ⇌ Anteisoheptadecanoyllipoteichoic acid (n=24), linked, unsubstituted + 24 CMP + 24 H+  (cytosol)
   Genes: unknown gene

39. Anteisoheptadecanoyl-lipoteichoic acid synthesis n=24 linked glucose substituted (TECA2SAI17)
   Anteisoheptadecanoyllipoteichoic acid (n=24), linked, unsubstituted + 24 UDPglucose ⇌ Anteisoheptadecanoyllipoteichoic acid (n=24), linked, glucose substituted + 24 H+ + 24 UDP  (cytosol)
   Genes: unknown gene

40. Anteisoheptadecanoyl-lipoteichoic acid synthesis n=24 unlinked D-alanine substituted (TECA3SAI17)
   Anteisoheptadecanoyllipoteichoic acid (n=24), linked, unsubstituted + 24 D-alanine + 24 ATP → Anteisoheptadecanoyllipoteichoic acid (n=24), linked, D-alanine substituted + 24 AMP + 24 H2O + 24 Diphosphate  (cytosol)
   Genes: g.3629.peg.509

41. anteisoheptadecanoyl-lipoteichoic acid synthesis (n=24), linked, N-acetylglucosamine substituted (TECA5SAI17)
   Anteisoheptadecanoyllipoteichoic acid (n=24), linked, unsubstituted + 24 UDP-N-acetyl-alpha-D-glucosamine(2-) ⇌ Anteisoheptadecanoyllipoteichoic acid (n=24), linked, N-acetyl-D-glucosamine + 24 H+ + 24 UDP  (cytosol)
   Genes: g.3629.peg.124

42. Myristoyl-lipoteichoic acid synthesis n=24 unlinked D-alanine substituted (TECA3S140)
   24 D-alanine + 24 ATP + Myristoyllipoteichoic acid (n=24), linked, unsubstituted → 24 AMP + 24 H2O + Myristoyllipoteichoic acid (n=24), linked, D-alanine substituted + 24 Diphosphate  (cytosol)
   Genes: g.3629.peg.509

43. Palmitoyl-lipoteichoic acid synthesis n=24 unlinked D-alanine substituted (TECA3S160)
   24 D-alanine + 24 ATP + Palmitoyllipoteichoic acid (n=24), linked, unsubstituted → 24 AMP + 24 H2O + Palmitoyllipoteichoic acid (n=24), linked, D-alanine substituted + 24 Diphosphate  (cytosol)
   Genes: g.3629.peg.509

44. Anteisopentadecanoyl-lipoteichoic acid synthesis n=24 unlinked D-alanine substituted (TECA3SAI15)
   Anteisopentadecanoyllipoteichoic acid (n=24), linked, unsubstituted + 24 D-alanine + 24 ATP → Anteisopentadecanoyllipoteichoic acid (n=24), linked, D-alanine substituted + 24 AMP + 24 H2O + 24 Diphosphate  (cytosol)
   Genes: g.3629.peg.509

45. Isotetradecanoyl-lipoteichoic acid synthesis n=24 unlinked D-alanine substituted (TECA3SI14)
   24 D-alanine + 24 ATP + Isotetradecanoyllipoteichoic acid (n=24), linked, unsubstituted → 24 AMP + 24 H2O + Isotetradecanoyllipoteichoic acid (n=24), linked, D-alanine substituted + 24 Diphosphate  (cytosol)
   Genes: g.3629.peg.509

46. Isopentadecanoyl-lipoteichoic acid synthesis n=24 unlinked D-alanine substituted (TECA3SI15)
   24 D-alanine + 24 ATP + Isopentadecanoyllipoteichoic acid (n=24), linked, unsubstituted → 24 AMP + 24 H2O + Isopentadecanoyllipoteichoic acid (n=24), linked, D-alanine substituted + 24 Diphosphate  (cytosol)
   Genes: g.3629.peg.509

47. Isohexadecanoyl-lipoteichoic acid synthesis n=24 unlinked D-alanine substituted (TECA3SI16)
   24 D-alanine + 24 ATP + Isohexadecanoyllipoteichoic acid (n=24), linked, unsubstituted → 24 AMP + 24 H2O + Isohexadecanoyllipoteichoic acid (n=24), linked, D-alanine substituted + 24 Diphosphate  (cytosol)
   Genes: g.3629.peg.509

48. myristoyl-lipoteichoic acid synthesis (n=24), linked, N-acetylglucosamine substituted (TECA5S140)
   Myristoyllipoteichoic acid (n=24), linked, unsubstituted + 24 UDP-N-acetyl-alpha-D-glucosamine(2-) ⇌ 24 H+ + Myristoyllipoteichoic acid (n=24), linked, N-acetyl-D-glucosamine + 24 UDP  (cytosol)
   Genes: g.3629.peg.124

49. palmitoyl-lipoteichoic acid synthesis (n=24), linked, N-acetylglucosamine substituted (TECA5S160)
   Palmitoyllipoteichoic acid (n=24), linked, unsubstituted + 24 UDP-N-acetyl-alpha-D-glucosamine(2-) ⇌ 24 H+ + Palmitoyllipoteichoic acid (n=24), linked, N-acetyl-D-glucosamine + 24 UDP  (cytosol)
   Genes: g.3629.peg.124

50. anteisopentadecanoyl-lipoteichoic acid synthesis (n=24), linked, N-acetylglucosamine substituted (TECA5SAI15)
   Anteisopentadecanoyllipoteichoic acid (n=24), linked, unsubstituted + 24 UDP-N-acetyl-alpha-D-glucosamine(2-) ⇌ Anteisopentadecanoyllipoteichoic acid (n=24), linked, N-acetyl-D-glucosamine + 24 H+ + 24 UDP  (cytosol)
   Genes: g.3629.peg.124

51. isotetradecanoyl-lipoteichoic acid synthesis (n=24), linked, N-acetylglucosamine substituted (TECA5SI14)
   Isotetradecanoyllipoteichoic acid (n=24), linked, unsubstituted + 24 UDP-N-acetyl-alpha-D-glucosamine(2-) ⇌ 24 H+ + Isotetradecanoyllipoteichoic acid (n=24), linked, N-acetyl-D-glucosamine + 24 UDP  (cytosol)
   Genes: g.3629.peg.124

52. isopentadecanoyl-lipoteichoic acid synthesis (n=24), linked, N-acetylglucosamine substituted (TECA5SI15)
   Isopentadecanoyllipoteichoic acid (n=24), linked, unsubstituted + 24 UDP-N-acetyl-alpha-D-glucosamine(2-) ⇌ 24 H+ + Isopentadecanoyllipoteichoic acid (n=24), linked, N-acetyl-D-glucosamine + 24 UDP  (cytosol)
   Genes: g.3629.peg.124

53. isohexadecanoyl-lipoteichoic acid synthesis (n=24), linked, N-acetylglucosamine substituted (TECA5SI16)
   Isohexadecanoyllipoteichoic acid (n=24), linked, unsubstituted + 24 UDP-N-acetyl-alpha-D-glucosamine(2-) ⇌ 24 H+ + Isohexadecanoyllipoteichoic acid (n=24), linked, N-acetyl-D-glucosamine + 24 UDP  (cytosol)
   Genes: g.3629.peg.124

54. UDP-N-acetylenolpyruvoylglucosamine reductase (UAPGR), EC 1.3.1.98
   H+ + NADPH + UDP-N-acetyl-3-O-(1-carboxyvinyl)-D-glucosamine → NADP+ + UDP-N-acetylmuramate  (cytosol)
   Genes: g.3629.peg.1552

55. UDP-N-acetylmuramoyl-L-alanine synthetase (UAMAS), EC 6.3.2.8
   L-alanine + ATP + UDP-N-acetylmuramate → ADP + H+ + phosphate + UDP-N-acetylmuramoyl-L-alanine  (cytosol)
   Genes: g.3629.peg.434

56. UDP-N-acetylmuramoyl-L-alanyl-D-glutamate synthetase (UAMAGS), EC 6.3.2.9
   ATP + D-Glutamate + UDP-N-acetylmuramoyl-L-alanine → ADP + H+ + phosphate + UDP-N-acetylmuramoyl-L-alanyl-D-glutamate  (cytosol)
   Genes: g.3629.peg.966

57. UDP-N-acetylmuramoyl-L-alanyl-D-glutamyl-meso-2,6-diaminopimelate synthetase (UAAGDS), EC 6.3.2.13
   meso-2,6-Diaminoheptanedioate + ATP + UDP-N-acetylmuramoyl-L-alanyl-D-glutamate → ADP + H+ + phosphate + UDP-N-acetylmuramoyl-L-alanyl-D-gamma-glutamyl-meso-2,6-diaminopimelate  (cytosol)
   Genes: unknown gene

58. UDP-N-acetylmuramoyl-L-alanyl-D-glutamyl-meso-2,6-diaminopimeloyl-D-alanyl-D-alanine synthetase (UGMDDS), EC 6.3.2.10
   D-Alanyl-D-alanine + ATP + UDP-N-acetylmuramoyl-L-alanyl-D-gamma-glutamyl-meso-2,6-diaminopimelate → ADP + H+ + phosphate + UDP-N-acetylmuramoyl-L-alanyl-D-glutamyl-meso-2,6-diaminopimeloyl-D-alanyl-D-alanine  (cytosol)
   Genes: g.3629.peg.240

59. Undecaprenyl diphosphate synthase (UDCPDPS), EC 2.5.1, 2.5.1.31, 2.5.1.
   Farnesyl diphosphate + 8 Isopentenyl diphosphate → 8 Diphosphate + Undecaprenyl diphosphate  (cytosol)
   Genes: g.3629.peg.1276